AGORA2 Escherichia coli 2864350: Biotin metabolism
Organism: Escherichia coli 2864350
19 reactions and 12 genes.

1. 8-amino-7-oxononanoate synthase (AOXSr), EC 2.3.1.47
   L-alanine + H+ + Pimeloyl-CoA <=> 8-Amino-7-oxononanoate + CO2 + CoA  (cytosol)

2. adenosylmethionine-8-amino-7-oxononanoate transaminase (AMAOTr), EC 2.6.1.62
   8-Amino-7-oxononanoate + S-Adenosyl-L-methionine <=> S-Adenosyl-4-methylthio-2-oxobutanoate + 7,8-Diaminononanoate  (cytosol)
   Genes: 1116025.3.1228.peg

3. dethiobiotin synthase (DBTS), EC 6.3.3.3
   ATP + CO2 + 7,8-Diaminononanoate => ADP + Dethiobiotin + 3 H+ + phosphate  (cytosol)
   Genes: 1116025.3.1232.peg or 1116025.3.2069.peg

4. Biotin synthase (BTS4), EC 2.8.1.6
   S-Adenosyl-L-methionine + Dethiobiotin + Sulfur => Biotin + 5-Deoxyadenosine + H+ + L-methionine  (cytosol)
   Genes: 1116025.3.1229.peg

5. Biotin-amide amidohydrolase (BAAH)
   Biotin amide + H2O <=> Biotin + Ammonium  (cytosol)
   Genes: WP_001295506.1 or EC2864350_RS23280

6. Biotin sulfoxide reductase (BSORx), EC 1.-.-.-
   d-biotin d-sulfoxide + H+ + NADH => Biotin + H2O + NAD+  (cytosol)
   Genes: EC2864350_RS21080

7. Biotin sulfoxide reductase (BSORy), EC 1.-.-.-
   d-biotin d-sulfoxide + H+ + NADPH => Biotin + H2O + NADP+  (cytosol)
   Genes: EC2864350_RS21080

8. biotin-carboxyl-carrier-protein:carbon-dioxide ligase (ADP-forming) (BTNCLi)
   Holocarboxylase (biotin covalent bound to Lys residue of apoC) + ATP + Bicarbonate => ADP + Carboxybiotin-carboxyl-carrier protein + H+ + phosphate  (cytosol)
   Genes: (EC2864350_RS19550 and unknown gene and EC2864350_RS23620 and EC2864350_RS19555) or WP_000815510.1

9. Biotinidase (Biotin) (BTND1), EC 3.5.1.12
   Biocytin + H2O => Biotin + L-lysine  (cytosol)
   Genes: WP_001295506.1 or EC2864350_RS23280

10. Malonyl-CoA methyltransferase BioC (MALCOAMT), EC 2.1.1.197
   S-Adenosyl-L-methionine + Malonyl-CoA => S-Adenosyl-L-homocysteine + Malonyl-CoA methyl ester  (cytosol)

11. Malonyl-CoA condensation catalyzed by FabH (MALCOACD)
   H+ + Malonyl-[acyl-carrier protein] + Malonyl-CoA methyl ester => 3-ketoglutaryl-ACP methyl ester + CO2 + CoA  (cytosol)

12. 3-ketoacyl-ACP-reductase (FabG) (3OAACPR1)
   3-ketoglutaryl-ACP methyl ester + H+ + NADPH => 3-hydroxyglutaryl-ACP methyl ester + NADP+  (cytosol)

13. 3-hydroxyacyl-ACP-dehydratase (FabZ) (3HACPR1)
   3-hydroxyglutaryl-ACP methyl ester => Enoylglutaryl-ACP methyl ester + H2O  (cytosol)

14. Enoyl-ACP-reductase (FabI) (EACPR1)
   Enoylglutaryl-ACP methyl ester + H+ + NADPH => Glutaryl-ACP methyl ester + NADP+  (cytosol)

15. Glutaryl-ACP condensation catalyzed by FabB or FabF (GACPCD)
   Glutaryl-ACP methyl ester + H+ + Malonyl-[acyl-carrier protein] => 3-ketopimeloyl-ACP methyl ester + acyl carrier protein + CO2  (cytosol)

16. 3-ketoacyl-ACP-reductase (FabG) (3OAACPR2)
   3-ketopimeloyl-ACP methyl ester + H+ + NADPH => 3-hydroxypimeloyl-ACP methyl ester + NADP+  (cytosol)

17. 3-hydroxyacyl-ACP-dehydratase (FabZ) (3HACPR2)
   3-hydroxypimeloyl-ACP methyl ester => Enoylpimeloyl-ACP methyl ester + H2O  (cytosol)

18. Enoyl-ACP-reductase (FabI) (EACPR2)
   Enoylpimeloyl-ACP methyl ester + H+ + NADPH => NADP+ + Pimeloyl-ACP methyl ester  (cytosol)

19. Cleavage of ester from pimeloyl-ACP methyl ester (BioH) (PMACPME), EC 3.1.1.85
   H2O + Pimeloyl-ACP methyl ester => H+ + methanol + Pimeloyl-ACP  (cytosol)
   Genes: 1116025.3.3993_4.peg